One subsystem of 2676754.3 (emmamglass/Gardnerella_Pangenome), a genome-scale metabolic model of Bifidobacteriaceae bacterium NR002: 10 reactions and 7 genes.
The model file names no subsystems; reactions are grouped by the subsystem or pathway that their identifiers have in BiGG, VMH, KEGG or MetaCyc, so a group may be only a fragment of its pathway.
Identifiers like gme:Gmet_0109 are KEGG genes, often of other species, which seem to stand in for this genome's matching genes.

reaction | equation | compartment | EC | gene rule | PMID
CAAX protease | S-Farnesyl protein + H2O ⇌ Peptide + Protein C-terminal S-farnesyl-L-cysteine | cytosol | 3.4.22.-, 3.4.24.84 | gme:Gmet_0109 | -
(E)-4-hydroxy-3-methylbut-2-en-1-yl diphosphate reductase | 1-Hydroxy-2-methyl-2-butenyl 4-diphosphate + NADH + H+ → H2O + NAD + DMAPP | cytosol | 1.17.1.2 | tfr:BR63_04245 | -
Isopentenylpyrophosphate Isomerase | Isopentenyldiphosphate ⇌ DMAPP | cytosol | 5.3.3.2 | gva:HMPREF0424_0314 | -
(2E,6E)-farnesyl diphosphate synthetase | Isopentenyldiphosphate + DMAPP → PPi + H+ + Geranyldiphosphate | cytosol | 2.5.1.1 | gva:HMPREF0424_0690 | -
(2E,6E)-farnesyl diphosphate synthase | Geranyldiphosphate + Isopentenyldiphosphate → Farnesyldiphosphate + PPi + H+ | cytosol | 2.5.1.10 | gva:HMPREF0424_0690 | -
Trans,Trans-Farnesyl-Diphosphate:Isopentenyl-Diphosphate Farnesyltranstransferase | Isopentenyldiphosphate + Farnesyldiphosphate → Geranylgeranyl diphosphate + PPi + H+ | cytosol | 2.5.1.29 | gva:HMPREF0424_0690 | -
(E)-4-hydroxy-3-methylbut-2-en-1-yl diphosphate reductase | NADPH + H+ + 1-Hydroxy-2-methyl-2-butenyl 4-diphosphate → H2O + NADP + Isopentenyldiphosphate | cytosol | 1.17.1.2 | tfr:BR63_04245 | -
Di-Trans,Poly-Cis-Decaprenyl-Diphosphate:Isopentenyl-Diphosphate | trans,trans,cis-Geranylgeranyl diphosphate + 7 Isopentenyldiphosphate → 7 PPi + 7 H+ + Bactoprenyl diphosphate | cytosol | 2.5.1.31 | gvg:HMPREF0421_20508 | -
Atp:(R)-5-Diphosphomevalonate Carboxy-Lyase (Adding Atp; Isopentenyl-Diphosphate-Forming) | 5-diphosphomevalonate + ATP → Isopentenyldiphosphate + ADP + Phosphate + CO2 | cytosol | 4.1.1.33 | gva:HMPREF0424_0313 | -
Hydroxymethylglutaryl-Coa Reductase | 2 NAD + CoA + Mevalonic acid ⇌ 2 NADH + 2 H+ + HMG-CoA | cytosol | 1.1.1.88 | gva:HMPREF0424_0360 | -

Genes: gva:HMPREF0424_0314, gme:Gmet_0109, tfr:BR63_04245, gvg:HMPREF0421_20508, gva:HMPREF0424_0690, gva:HMPREF0424_0313, gva:HMPREF0424_0360

Subsystem: Terpenoid backbone biosynthesis